# Base excision repair - Psychrobacter sp. P11G5
KEGG pathway psyg03410
Organism: Psychrobacter sp. P11G5 (Prokaryotes > Bacteria > other Gammaproteobacteria > Psychrobacter)
Genes are placed on KEGG's reference pathway by orthology. The organism may not use every step.
Class: Genetic Information Processing > Replication and repair

[Genes]
AK825_04540: endonuclease III [K10773; EC 3.2.2.-, 4.2.99.18]
AK825_08585: uracil-DNA glycosylase [K03648; EC 3.2.2.27]
AK825_12975: adenine glycosylase [K03575; EC 3.2.2.31]
AK825_00915: 3-methyladenine DNA glycosylase [K03652; EC 3.2.2.21]
AK825_02160: 5-hydroxymethyluracil DNA glycosylase [K10563; EC 3.2.2.23, 4.2.99.18]
AK825_06205: 3-methyladenine DNA glycosylase [K01247; EC 3.2.2.21]
AK825_06625: exodeoxyribonuclease III [K01142; EC 3.1.11.2]
AK825_02430: DNA polymerase I [K02335; EC 2.7.7.7]
AK825_09650: recombinase RecJ [K07462; EC 3.1.-.-]
ligA (AK825_02010): aromatic ring-opening dioxygenase LigA [K01972; EC 6.5.1.2]
